One subsystem of Path2Models BMID000000140808, a genome-scale metabolic model of Rhodothermus marinus SG0.5JP17-172: 30 reactions and 24 genes.
The model assigns no subsystems; reactions are grouped by the KEGG pathway of their KEGG reaction, so a group may be only a fragment of its pathway. Arrows are two-way because the pipeline did not curate directions.

reaction | equation | compartment | EC | gene rule | PMID
Palmitoyl-CoA:oxygen 2-oxidoreductase | H(+) + palmitoyl-CoA + FAD <-> H(+) + FADH2 + (E)-hexadec-2-enoyl-CoA | intracellular | 1.3.3.6, 1.3.8.7, 1.3.8.8, 1.3.8.9, 1.3.99.-, 1.3.99.13, 1.3.99.3 | Rhom172_1079 | -
(S)-3-Hydroxyhexadecanoyl-CoA hydro-lyase | H2O + (E)-hexadec-2-enoyl-CoA <-> (S)-3-hydroxypalmitoyl-CoA | intracellular | 4.2.1.17, 4.2.1.74 | Rhom172_1527 | -
(S)-3-Hydroxyhexadecanoyl-CoA:NAD+ oxidoreductase | H(+) + NADH(2-) + 3-oxopalmitoyl-CoA(4-) <-> NAD(+) + (S)-3-hydroxypalmitoyl-CoA | intracellular | 1.1.1.211, 1.1.1.35 | Rhom172_1077 or Rhom172_1527 | -
(S)-3-Hydroxybutanoyl-CoA:NAD+ oxidoreductase | H(+) + NADH(2-) + acetoacetyl-CoA(4-) <-> (S)-3-hydroxybutanoyl-CoA(4-) + NAD(+) | intracellular | 1.1.1.157, 1.1.1.211, 1.1.1.35 | Rhom172_1077 or Rhom172_1527 or Rhom172_1240 or Rhom172_2129 | -
(S)-3-Hydroxybutanoyl-CoA hydro-lyase | H2O + crotonoyl-CoA(4-) <-> (S)-3-hydroxybutanoyl-CoA(4-) | intracellular | 4.2.1.-, 4.2.1.116, 4.2.1.17, 4.2.1.55 | Rhom172_1527 or Rhom172_0092 or MetaCyc_GJAN_687_MONOMER or MetaCyc_GJAN_1343_MONOMER | -
(S)-3-Hydroxybutanoyl-CoA 3-epimerase | (R)-3-hydroxybutanoyl-CoA(4-) <-> (S)-3-hydroxybutanoyl-CoA(4-) | intracellular | 5.1.2.3 | Rhom172_1527 or MetaCyc_GJAN_1562_MONOMER | -
(S)-hydroxyhexanoyl-CoA:NAD+ oxidoreductase | H(+) + NADH(2-) + 3-oxohexanoyl-CoA <-> (S)-3-hydroxyhexanoyl-CoA + NAD(+) | intracellular | 1.1.1.211, 1.1.1.35 | Rhom172_1077 or Rhom172_1527 | -
(S)-Hydroxyhexanoyl-CoA hydro-lyase | H2O + trans-hex-2-enoyl-CoA <-> (S)-3-hydroxyhexanoyl-CoA | intracellular | 4.2.1.-, 4.2.1.17, 4.2.1.74 | Rhom172_1527 | -
(S)-hydroxyoctanoyl-CoA:NAD+ oxidoreductase | H(+) + NADH(2-) + 3-oxooctanoyl-CoA <-> (S)-3-hydroxyoctanoyl-CoA + NAD(+) | intracellular | 1.1.1.211, 1.1.1.35 | Rhom172_1077 or Rhom172_1527 | -
(S)-Hydroxyoctanoyl-CoA hydro-lyase | H2O + trans-oct-2-enoyl-CoA <-> (S)-3-hydroxyoctanoyl-CoA | intracellular | 4.2.1.17, 4.2.1.74 | Rhom172_1527 | -
(S)-hydroxydecanoyl-CoA:NAD+ oxidoreductase | H(+) + NADH(2-) + 3-oxodecanoyl-CoA <-> (S)-3-hydroxydecanoyl-CoA + NAD(+) | intracellular | 1.1.1.211, 1.1.1.35 | Rhom172_1077 or Rhom172_1527 | -
(S)-Hydroxydecanoyl-CoA hydro-lyase | H2O + trans-dec-2-enoyl-CoA <-> (S)-3-hydroxydecanoyl-CoA | intracellular | 4.2.1.17, 4.2.1.74 | Rhom172_1527 or MetaCyc_GJAN_687_MONOMER or MetaCyc_GJAN_1343_MONOMER or MetaCyc_GJAN_97_MONOMER or MetaCyc_GJAN_1273_MONOMER | -
(S)-3-hydroxydodecanoyl-CoA:NAD+ oxidoreductase | H(+) + NADH(2-) + 3-oxolauroyl-CoA <-> (S)-3-hydroxylauroyl-CoA + NAD(+) | intracellular | 1.1.1.211, 1.1.1.35 | Rhom172_1077 or Rhom172_1527 | -
(S)-3-Hydroxydodecanoyl-CoA hydro-lyase | H2O + trans-dodec-2-enoyl-CoA(4-) <-> (S)-3-hydroxylauroyl-CoA | intracellular | 4.2.1.17, 4.2.1.74 | Rhom172_1527 | -
primary_alcohol:NAD+ oxidoreductase | H(+) + NADH(2-) + aldehyde <-> NAD(+) + a primary alcohol | intracellular | 1.1.1.1, 1.1.1.71 | Rhom172_0119 or MetaCyc_GJAN_124_MONOMER or MetaCyc_GJAN_2232_MONOMER | -
(S)-3-Hydroxytetradecanoyl-CoA:NAD+ oxidoreductase | H(+) + NADH(2-) + 3-oxotetradecanoyl-CoA <-> (S)-3-hydroxytetradecanoyl-CoA + NAD(+) | intracellular | 1.1.1.211, 1.1.1.35 | Rhom172_1077 or Rhom172_1527 | -
(S)-3-Hydroxytetradecanoyl-CoA hydro-lyase | H2O + trans-tetradec-2-enoyl-CoA <-> (S)-3-hydroxytetradecanoyl-CoA | intracellular | 4.2.1.17, 4.2.1.74 | Rhom172_1527 | -
Aldehyde:NAD+ oxidoreductase | H2O + aldehyde + NAD(+) <-> 2 H(+) + NADH(2-) + fatty acid anion | intracellular | 1.2.1.3, 1.2.1.5 | MetaCyc_GJAN_507_MONOMER or MetaCyc_GJAN_1380_MONOMER or MetaCyc_GJAN_2103_MONOMER or MetaCyc_GJAN_1267_MONOMER | -
aldehyde:acceptor oxidoreductase | H2O + aldehyde + an oxidized electron acceptor <-> H(+) + AH2 + fatty acid anion | intracellular | 1.2.99.3, 1.2.99.6, 1.2.99.7 | MetaCyc_GJAN_594_MONOMER | -
Tetradecanoyl-CoA:(acceptor) 2,3-oxidoreductase | H(+) + myristoyl-CoA(4-) + FAD <-> H(+) + FADH2 + trans-tetradec-2-enoyl-CoA | intracellular | 1.3.3.6, 1.3.8.7, 1.3.8.8, 1.3.8.9, 1.3.99.-, 1.3.99.13, 1.3.99.3 | Rhom172_1079 | -
Lauroyl-CoA:(acceptor) 2,3-oxidoreductase | H(+) + lauroyl-CoA(4-) + FAD <-> H(+) + FADH2 + trans-dodec-2-enoyl-CoA(4-) | intracellular | 1.3.3.6, 1.3.8.7, 1.3.8.8, 1.3.99.-, 1.3.99.13, 1.3.99.3 | Rhom172_1079 | -
Decanoyl-CoA:(acceptor) 2,3-oxidoreductase | H(+) + FADH2 + trans-dec-2-enoyl-CoA <-> H(+) + decanoyl-CoA + FAD | intracellular | 1.3.3.6, 1.3.8.7, 1.3.8.8, 1.3.99.-, 1.3.99.13, 1.3.99.3 | Rhom172_1079 | -
Octanoyl-CoA:oxygen 2-oxidoreductase | H(+) + octanoyl-CoA(4-) + FAD <-> H(+) + FADH2 + trans-oct-2-enoyl-CoA | intracellular | 1.3.3.6, 1.3.8.7, 1.3.8.8, 1.3.99.-, 1.3.99.13, 1.3.99.3 | Rhom172_1079 | -
Hexanoyl-CoA:(acceptor) 2,3-oxidoreductase | H(+) + FADH2 + trans-hex-2-enoyl-CoA <-> H(+) + hexanoyl-CoA + FAD | intracellular | 1.3.3.6, 1.3.8.1, 1.3.8.7, 1.3.8.8, 1.3.99.-, 1.3.99.13, 1.3.99.2, 1.3.99.3 | Rhom172_1079 | -
Butanoyl-CoA:oxygen 2-oxidoreductase | H(+) + crotonoyl-CoA(4-) + FADH2 <-> H(+) + butanoyl-CoA + FAD | intracellular | 1.3.3.6, 1.3.8.1, 1.3.8.7, 1.3.99.-, 1.3.99.2, 1.3.99.3 | Rhom172_1079 | -
butanoyl-CoA:acetyl-CoA C-butanoyltransferase | CoA + 3-oxohexanoyl-CoA <-> acetyl-CoA(4-) + butanoyl-CoA | intracellular | 2.3.1.155, 2.3.1.16, 2.3.1.9 | Rhom172_1528 or Rhom172_1594 | -
Acetyl-CoA:acetyl-CoA C-acetyltransferase | CoA + acetoacetyl-CoA(4-) <-> 2 acetyl-CoA(4-) | intracellular | 2.3.1.16, 2.3.1.9 | Rhom172_1528 or Rhom172_1594 | -
cis,cis-3,6-Dodecadienoyl-CoA delta3-cis-delta2-trans-isomerase | trans,cis-Lauro-2,6-dienoyl-CoA <-> cis,cis-3,6-Dodecadienoyl-CoA | intracellular | 5.3.3.8 | Rhom172_1527 | -
Glutaryl-CoA:(acceptor) 2,3-oxidoreductase (decarboxylating) | H(+) + CO(2) + crotonoyl-CoA(4-) + FADH2 <-> 2 H(+) + glutaryl-CoA(5-) + FAD | intracellular | 1.3.8.6, 1.3.99.7 | Rhom172_1496 | -
Palmitate:CoA ligase (AMP-forming) | diphosphate(3-) + AMP + palmitoyl-CoA <-> palmitate + CoA + ATP | intracellular | 6.2.1.12, 6.2.1.3 | Rhom172_1076 or Rhom172_2255 | -

Subsystem: Fatty acid degradation